Arachidonic acid metabolism in Mycobacterium tuberculosis CTRI-2
Subsystem of Path2Models BMID000000142585, a genome-scale metabolic model of Mycobacterium tuberculosis CTRI-2. It holds 1 reaction and 2 genes.
The model assigns no subsystems; reactions are grouped by the KEGG pathway of their KEGG reaction, so a group may be only a fragment of its pathway. Arrows are two-way because the pipeline did not curate directions.

1. (5-Glutamyl)-peptide:amino-acid 5-glutamyltransferase (MNXR59551_i), EC 2.3.2.2
   H(+) + an L-amino acid + leukotriene C4 ⇌ 5-L-glutamyl amino acid + leukotriene D4  (intracellular)
   Genes: MTCTRI2_0792 or MTCTRI2_2437